One subsystem of AGORA2 Streptococcus oralis Uo5, a genome-scale metabolic model of Streptococcus oralis Uo5, version 2.01: 10 reactions and 8 genes.

reaction | equation | compartment | EC | gene rule | PMID
4-hydroxy-tetrahydrodipicolinate synthase | L-Aspartate 4-semialdehyde + Pyruvate ⇌ 4-hydroxy-tetrahydrodipicolinate + Water + proton | cytosol | - | 927666.3.960.peg | -
4-hydroxy-tetrahydrodipicolinate reductase | 4-hydroxy-tetrahydrodipicolinate + proton + Nicotinamide adenine dinucleotide - reduced ⇌ Water + Nicotinamide adenine dinucleotide + 2,3,4,5-Tetrahydrodipicolinate | cytosol | - | 927666.3.547.peg | -
L,L-diaminopimelate aminotransferase | LL-2,6-Diaminoheptanedioate + 2-Oxoglutarate ⇌ L-glutamate + Water + proton + 2,3,4,5-Tetrahydrodipicolinate | cytosol | 2.6.1.83 | 927666.3.117.peg | -
L,L-diaminopimelate aminotransferase (irreversible) | L-glutamate + Water + proton + 2,3,4,5-Tetrahydrodipicolinate → LL-2,6-Diaminoheptanedioate + 2-Oxoglutarate | cytosol | - | - | -
Acetyl-L,L-diaminopimelate aminotransferase | 2-Oxoglutarate + N6-Acetyl-LL-2,6-diaminoheptanedioate ⇌ N Acetyl L 2 amino 6 oxopimelate + L-glutamate | cytosol | 2.6.1.- | 927666.3.118.peg | -
Dihydrodipicolinate reductase (NADPH), reversible | 2,3-Dihydrodipicolinate + proton + Nicotinamide adenine dinucleotide phosphate - reduced ⇌ Nicotinamide adenine dinucleotide phosphate + 2,3,4,5-Tetrahydrodipicolinate | cytosol | 1.3.1.26 | - | -
Lysine biosynthesis AAA pathway 2/AcetylCoA to Lysine | N2-Acetyl-L-aminoadipyl-delta-phosphate + Nicotinamide adenine dinucleotide phosphate - reduced → N2-Acetyl-L-aminoadipate semialdehyde + Nicotinamide adenine dinucleotide phosphate + hydrogenphosphate | cytosol | - | g.3717.peg.1395 | -
N-acetyl-L,L-diaminopimelate deacetylase irreversible | Water + N6-Acetyl-LL-2,6-diaminoheptanedioate → LL-2,6-Diaminoheptanedioate + Acetate | cytosol | - | g.3717.peg.537 | -
diaminopimelate decarboxylase | meso-2,6-Diaminoheptanedioate + proton → Carbon dioxide + L-lysine | cytosol | 4.1.1.20 | g.3717.peg.496 | -
lysine decarboxylase | proton + L-lysine → 1,5-Diaminopentane + Carbon dioxide | cytosol | 4.1.1.18 | g.3717.peg.1111 | -

Genes: 927666.3.117.peg, 927666.3.547.peg, 927666.3.960.peg, g.3717.peg.1395, 927666.3.118.peg, g.3717.peg.537, g.3717.peg.496, g.3717.peg.1111

Subsystem: Lysine metabolism